One subsystem of Lactobacillus agilis strain UMNLA5 (Tjmoutinho/Lactobacillus), a genome-scale metabolic model of Ligilactobacillus agilis: 12 reactions and 10 genes.
The model file names no subsystems; reactions are grouped by the subsystem or pathway that their identifiers have in BiGG, VMH, KEGG or MetaCyc, so a group may be only a fragment of its pathway.

1. ATP:NAD+ 2'-phosphotransferase, EC 2.7.1.23
   ATP + NAD <-> NADP + ADP + H+  (cytosol)
   Genes: 1601_._16_._peg_._232

2. Nicotinate D-ribonucleotide phosphohydrolase, EC 3.1.3.5
   H2O + Nicotinate ribonucleotide -> Phosphate + Nicotinate D-ribonucleoside  (cytosol)
   Genes: 1601_._16_._peg_._727

3. Nicotinate D-ribonucleoside:orthophosphate ribosyltransferase, EC 2.4.2.1
   Phosphate + Nicotinate D-ribonucleoside <-> H+ + Niacin + Ribose 1-phosphate  (cytosol)
   Genes: 1601_._16_._peg_._857

4. Nicotinate D-ribonucleotide:diphosphate phosphoribosyltransferase, EC 2.4.2.11
   PPi + Nicotinate ribonucleotide <-> PRPP + Niacin  (cytosol)
   Genes: 1601_._16_._peg_._1673

5. Nicotinate-nucleotide:pyrophosphate phosphoribosyltransferase (carboxylating), EC 2.4.2.19
   H+ + PRPP + Quinolinate -> CO2 + PPi + Nicotinate ribonucleotide  (cytosol)
   Genes: 1601_._16_._peg_._1386

6. ATP:nicotinamide-nucleotide adenylyltransferase, EC 2.7.7.1, 2.7.7.18
   ATP + Nicotinate ribonucleotide <-> PPi + Deamido-NAD  (cytosol)
   Genes: (1601_._16_._peg_._1229 or 1601_._16_._peg_._274) or (1601_._16_._peg_._1229 or 1601_._16_._peg_._274)

7. deamido-NAD+:ammonia ligase (AMP-forming), EC 6.3.1.5, 6.3.5.1
   ATP + NH3 + Deamido-NAD -> NAD + PPi + AMP + 2 H+  (cytosol)
   Genes: 1601_._16_._peg_._697

8. N-Ribosylnicotinamide:orthophosphate ribosyltransferase, EC 2.4.2.1
   Phosphate + N-Ribosylnicotinamide <-> H+ + Nicotinamide + Ribose 1-phosphate  (cytosol)
   Genes: 1601_._16_._peg_._857

9. Nicotinamide amidohydrolase, EC 3.5.1.19, 3.5.1.4
   H2O + Nicotinamide -> NH3 + Niacin  (cytosol)
   Genes: 1601_._16_._peg_._2004

10. Nicotinamide ribonucleotide phosphohydrolase, EC 3.1.3.5
   H2O + Nicotinamide ribonucleotide -> Phosphate + N-Ribosylnicotinamide  (cytosol)
   Genes: 1601_._16_._peg_._727

11. ATP:N-ribosylnicotinamide 5'-phosphotransferase, EC 2.7.1.22
   ATP + N-Ribosylnicotinamide <-> ADP + H+ + Nicotinamide ribonucleotide  (cytosol)
   Genes: 1601_._16_._peg_._643

12. ATP:nicotinamide-nucleotide adenylyltransferase, EC 2.7.7.1, 2.7.7.18
   ATP + Nicotinamide ribonucleotide <-> NAD + PPi  (cytosol)
   Genes: 1601_._16_._peg_._1229 or 1601_._16_._peg_._274

Subsystem: Nicotinate and nicotinamide metabolism